Pentose phosphate pathway in Clostridioides difficile QCD 23m63
Subsystem of AGORA2 Clostridioides difficile QCD 23m63, a genome-scale metabolic model of Clostridioides difficile QCD 23m63, version 2.01. It holds 17 reactions and 36 genes.

1. Deoxyribokinase, EC 2.7.1.15
   ATP + 2-deoxy-D-ribose -> 2-deoxy-D-ribose 5-phosphate(2-) + ADP + proton  (cytosol)
   Genes: QAE_RS0201600 or WP_003421061.1

2. 2-Deoxy-D-ribose-5-phosphate acetaldehyde-lyase, EC 4.1.2.4
   2-deoxy-D-ribose 5-phosphate(2-) <-> Acetaldehyde + Glyceraldehyde 3-phosphate  (cytosol)
   Genes: QAE_RS0207430

3. 2-dehydro-3-deoxy-D-gluconate-6-phosphate, EC 4.1.2.14
   2-Dehydro-3-deoxy-D-gluconate 6-phosphate <-> Glyceraldehyde 3-phosphate + Pyruvate  (cytosol)
   Genes: 499174.4.3027_1.peg

4. Transaldolase, EC 2.2.1.2
   Glyceraldehyde 3-phosphate + Sedoheptulose 7-phosphate <-> D-Erythrose 4-phosphate + D-Fructose 6-phosphate  (cytosol)
   Genes: 499174.4.1715_41.peg or 499174.4.2474_41.peg

5. Sedoheptulose 1,7-bisphosphate D-glyceraldehyde-3-phosphate-lyase, EC 4.1.2.13
   Sedoheptulose 1,7-bisphosphate <-> Dihydroxyacetone phosphate + D-Erythrose 4-phosphate  (cytosol)
   Genes: QAE_RS0215330 or QAE_RS0201920

6. Transketolase, EC 2.2.1.1
   D-Erythrose 4-phosphate + D-xylulose 5-phosphate(2-) <-> D-Fructose 6-phosphate + Glyceraldehyde 3-phosphate  (cytosol)
   Genes: 499174.4.1707_43.peg or 499174.4.1708_44.peg or 499174.4.1709_44.peg or 499174.4.2849_43.peg or 499174.4.2850_44.peg

7. D-xylulose-5-phosphate:thiamin diphosphate glycolaldehydetransferase
   proton + Thiamine diphosphate + D-xylulose 5-phosphate(2-) <-> alpha,beta-Dihydroxyethyl-ThDP + Glyceraldehyde 3-phosphate  (cytosol)
   Genes: WP_003419183.1

8. Transketolase, EC 2.2.1.1
   alpha-D-Ribose 5-phosphate + D-xylulose 5-phosphate(2-) <-> Glyceraldehyde 3-phosphate + Sedoheptulose 7-phosphate  (cytosol)
   Genes: 499174.4.1707_43.peg or 499174.4.1708_44.peg or 499174.4.1709_44.peg or 499174.4.2849_43.peg or 499174.4.2850_44.peg

9. ATPSedoheptulose 7-phosphate 1-phosphotransferase, EC 2.7.1.11
   ATP + Sedoheptulose 7-phosphate -> ADP + proton + Sedoheptulose 1,7-bisphosphate  (cytosol)
   Genes: QAE_RS0216675 or WP_009906265.1 or WP_003416974.1

10. 2-Deoxy-D-Ribose 1-Phosphate 1, 5-Phosphomutase Ec:5.4.2.7
   2-Deoxy-D-ribose 1-phosphate <-> 2-deoxy-D-ribose 5-phosphate(2-)  (cytosol)
   Genes: (QAE_RS0205955 or WP_003419229.1) or QAE_RS0211045

11. Phosphopentomutase, EC 5.4.2.-, 5.4.2.2, 5.4.2.7
   alpha-D-Ribose 1-phosphate <-> alpha-D-Ribose 5-phosphate  (cytosol)
   Genes: (WP_003419229.1 or QAE_RS0205955) or (WP_003424632.1 or QAE_RS0210760) or QAE_RS0211045

12. Phosphoribosylpyrophosphate Synthetase, EC 2.7.6.1
   ATP + alpha-D-Ribose 5-phosphate <-> AMP + proton + 5-Phospho-alpha-D-ribose 1-diphosphate  (cytosol)
   Genes: QAE_RS0217290 or KNZ77_RS17690 [WP_003421448.1]

13. Ribose-5-Phosphate Isomerase, EC 5.3.1.6
   alpha-D-Ribose 5-phosphate <-> D-ribulose 5-phosphate(2-)  (cytosol)
   Genes: 499174.4.1706_40.peg or 499174.4.2871_40.peg

14. Ribulose 5-Phosphate 3-Epimerase, EC 5.1.3.1
   D-ribulose 5-phosphate(2-) <-> D-xylulose 5-phosphate(2-)  (cytosol)
   Genes: (QAE_RS0215180 or QAE_RS0211340 or WP_003416271.1 or QAE_RS0212675 or WP_003423131.1) or (WP_003420982.1 or QAE_RS0201340)

15. Ribokinase, EC 2.7.1.15
   ATP + D-ribose -> ADP + proton + alpha-D-Ribose 5-phosphate  (cytosol)
   Genes: WP_003421061.1 or QAE_RS0201600

16. D-Ribulokinase, EC 2.7.1.47
   ATP + D-ribulose -> ADP + proton + D-ribulose 5-phosphate(2-)  (cytosol)
   Genes: WP_003420207.1 or QAE_RS0207945

17. Xylulokinase, EC 2.7.1.17
   ATP + D-xylulose -> ADP + proton + D-xylulose 5-phosphate(2-)  (cytosol)
   Genes: QAE_RS0214855